Fatty acid metabolism - Salisediminibacterium beveridgei
KEGG pathway bbev01212
Organism: Salisediminibacterium beveridgei (Prokaryotes > Bacteria > Bacilli > Salisediminibacterium)
Derived from the reference map by orthology, which does not show that the pathway is active here.
Class: Pathway map

## Fatty acid biosynthesis, elongation (module M00083, complete in this genome)
(1) Acetyl-[acyl-carrier protein] + Malonyl-[acyl-carrier protein] => Acetoacetyl-[acp]. Acetyl-[acyl-carrier protein] + Malonyl-[acyl-carrier protein] <=> Acetoacetyl-[acp] + CO2 + Acyl-carrier protein (R04355, EC 2.3.1.179). Catalysed by 3-oxoacyl-[acyl-carrier-protein] synthase II: fabF (BBEV_2026).
(2) Acetoacetyl-[acp] => (3R)-3-Hydroxybutanoyl-[acyl-carrier protein]. (3R)-3-Hydroxybutanoyl-[acyl-carrier protein] + NADP+ <=> Acetoacetyl-[acp] + NADPH + H+ (R04533, EC 1.1.1.100). Catalysed by 3-oxoacyl-[acyl-carrier protein] reductase: fabG-1 (BBEV_0427), ytkK (BBEV_0873), BBEV_1766, fabG-2 (BBEV_1860), fabG-3 (BBEV_2157), fabG-5 (BBEV_2305), fabG-6 (BBEV_2387), BBEV_2396, fabG-8 (BBEV_2962).
(3) (3R)-3-Hydroxybutanoyl-[acyl-carrier protein] => But-2-enoyl-[acyl-carrier protein]. (3R)-3-Hydroxybutanoyl-[acyl-carrier protein] <=> But-2-enoyl-[acyl-carrier protein] + H2O (R04428, EC 4.2.1.59). Catalysed by 3-hydroxyacyl-[acyl-carrier-protein] dehydratase: fabZ (BBEV_0216).
(4) But-2-enoyl-[acyl-carrier protein] => Butyryl-[acp]. Butyryl-[acp] + NAD+ <=> But-2-enoyl-[acyl-carrier protein] + NADH + H+ (R04429, EC 1.3.1.9). Catalysed by enoyl-[acyl-carrier protein] reductase I: fabI (BBEV_2008). Alternatively: Butyryl-[acp] + NADP+ <=> But-2-enoyl-[acyl-carrier protein] + NADPH + H+ (R04430, EC 1.3.1.10). Catalysed by enoyl-[acyl-carrier protein] reductase I: fabI.
(5) Butyryl-[acp] + Malonyl-[acyl-carrier protein] => 3-Oxohexanoyl-[acp]. Butyryl-[acp] + Malonyl-[acyl-carrier protein] <=> 3-Oxohexanoyl-[acp] + CO2 + Acyl-carrier protein (R04952, EC 2.3.1.179). Catalysed by 3-oxoacyl-[acyl-carrier-protein] synthase II: fabF.
(6) 3-Oxohexanoyl-[acp] => (3R)-3-Hydroxyhexanoyl-[acyl-carrier protein]. (3R)-3-Hydroxyhexanoyl-[acyl-carrier protein] + NADP+ <=> 3-Oxohexanoyl-[acp] + NADPH + H+ (R04953, EC 1.1.1.100). Catalysed by 3-oxoacyl-[acyl-carrier protein] reductase: fabG-1, ytkK, BBEV_1766, fabG-2, fabG-3, fabG-5, fabG-6, BBEV_2396, fabG-8.
(7) (3R)-3-Hydroxyhexanoyl-[acyl-carrier protein] => trans-Hex-2-enoyl-[acp]. (3R)-3-Hydroxyhexanoyl-[acyl-carrier protein] <=> trans-Hex-2-enoyl-[acp] + H2O (R04954, EC 4.2.1.59). Catalysed by 3-hydroxyacyl-[acyl-carrier-protein] dehydratase: fabZ.
(8) trans-Hex-2-enoyl-[acp] => Hexanoyl-[acp]. Hexanoyl-[acp] + NAD+ <=> trans-Hex-2-enoyl-[acp] + NADH + H+ (R04955, EC 1.3.1.9). Catalysed by enoyl-[acyl-carrier protein] reductase I: fabI. Alternatively: Hexanoyl-[acp] + NADP+ <=> trans-Hex-2-enoyl-[acp] + NADPH + H+ (R04956, EC 1.3.1.10). Catalysed by enoyl-[acyl-carrier protein] reductase I: fabI.
(9) Hexanoyl-[acp] + Malonyl-[acyl-carrier protein] => 3-Oxooctanoyl-[acp]. Hexanoyl-[acp] + Malonyl-[acyl-carrier protein] <=> 3-Oxooctanoyl-[acp] + CO2 + Acyl-carrier protein (R04957, EC 2.3.1.179). Catalysed by 3-oxoacyl-[acyl-carrier-protein] synthase II: fabF.
(10) 3-Oxooctanoyl-[acp] => (3R)-3-Hydroxyoctanoyl-[acyl-carrier protein]. (3R)-3-Hydroxyoctanoyl-[acyl-carrier protein] + NADP+ <=> 3-Oxooctanoyl-[acp] + NADPH + H+ (R04536, EC 1.1.1.100). Catalysed by 3-oxoacyl-[acyl-carrier protein] reductase: fabG-1, ytkK, BBEV_1766, fabG-2, fabG-3, fabG-5, fabG-6, BBEV_2396, fabG-8.
(11) (3R)-3-Hydroxyoctanoyl-[acyl-carrier protein] => trans-Oct-2-enoyl-[acp]. (3R)-3-Hydroxyoctanoyl-[acyl-carrier protein] <=> trans-Oct-2-enoyl-[acp] + H2O (R04537, EC 4.2.1.59). Catalysed by 3-hydroxyacyl-[acyl-carrier-protein] dehydratase: fabZ.
(12) trans-Oct-2-enoyl-[acp] => Octanoyl-[acp]. Octanoyl-[acp] + NAD+ <=> trans-Oct-2-enoyl-[acp] + NADH + H+ (R04958, EC 1.3.1.9). Catalysed by enoyl-[acyl-carrier protein] reductase I: fabI. Alternatively: Octanoyl-[acp] + NADP+ <=> trans-Oct-2-enoyl-[acp] + NADPH + H+ (R04959, EC 1.3.1.10). Catalysed by enoyl-[acyl-carrier protein] reductase I: fabI.
(13) Octanoyl-[acp] + Malonyl-[acyl-carrier protein] => 3-Oxodecanoyl-[acp]. Octanoyl-[acp] + Malonyl-[acyl-carrier protein] <=> 3-Oxodecanoyl-[acp] + CO2 + Acyl-carrier protein (R04960, EC 2.3.1.179). Catalysed by 3-oxoacyl-[acyl-carrier-protein] synthase II: fabF.
(14) 3-Oxodecanoyl-[acp] => (3R)-3-Hydroxydecanoyl-[acyl-carrier protein]. (3R)-3-Hydroxydecanoyl-[acyl-carrier protein] + NADP+ <=> 3-Oxodecanoyl-[acp] + NADPH (R04534, EC 1.1.1.100). Catalysed by 3-oxoacyl-[acyl-carrier protein] reductase: fabG-1, ytkK, BBEV_1766, fabG-2, fabG-3, fabG-5, fabG-6, BBEV_2396, fabG-8.
(15) (3R)-3-Hydroxydecanoyl-[acyl-carrier protein] => trans-Dec-2-enoyl-[acp]. (3R)-3-Hydroxydecanoyl-[acyl-carrier protein] <=> trans-Dec-2-enoyl-[acp] + H2O (R04535, EC 4.2.1.59). Catalysed by 3-hydroxyacyl-[acyl-carrier-protein] dehydratase: fabZ.
(16) trans-Dec-2-enoyl-[acp] => Decanoyl-[acp]. Decanoyl-[acp] + NAD+ <=> trans-Dec-2-enoyl-[acp] + NADH + H+ (R04961, EC 1.3.1.9). Catalysed by enoyl-[acyl-carrier protein] reductase I: fabI. Alternatively: Decanoyl-[acp] + NADP+ <=> trans-Dec-2-enoyl-[acp] + NADPH + H+ (R04962, EC 1.3.1.10). Catalysed by enoyl-[acyl-carrier protein] reductase I: fabI.
(17) Decanoyl-[acp] + Malonyl-[acyl-carrier protein] => 3-Oxododecanoyl-[acp]. Decanoyl-[acp] + Malonyl-[acyl-carrier protein] <=> 3-Oxododecanoyl-[acp] + CO2 + Acyl-carrier protein (R04963, EC 2.3.1.179). Catalysed by 3-oxoacyl-[acyl-carrier-protein] synthase II: fabF.
(18) 3-Oxododecanoyl-[acp] => (3R)-3-Hydroxydodecanoyl-[acyl-carrier protein]. (3R)-3-Hydroxydodecanoyl-[acyl-carrier protein] + NADP+ <=> 3-Oxododecanoyl-[acp] + NADPH + H+ (R04964, EC 1.1.1.100). Catalysed by 3-oxoacyl-[acyl-carrier protein] reductase: fabG-1, ytkK, BBEV_1766, fabG-2, fabG-3, fabG-5, fabG-6, BBEV_2396, fabG-8.
(19) (3R)-3-Hydroxydodecanoyl-[acyl-carrier protein] => trans-Dodec-2-enoyl-[acp]. (3R)-3-Hydroxydodecanoyl-[acyl-carrier protein] <=> trans-Dodec-2-enoyl-[acp] + H2O (R04965, EC 4.2.1.59). Catalysed by 3-hydroxyacyl-[acyl-carrier-protein] dehydratase: fabZ.
(20) trans-Dodec-2-enoyl-[acp] => Dodecanoyl-[acyl-carrier protein]. Dodecanoyl-[acyl-carrier protein] + NAD+ <=> trans-Dodec-2-enoyl-[acp] + NADH + H+ (R04724, EC 1.3.1.9). Catalysed by enoyl-[acyl-carrier protein] reductase I: fabI. Alternatively: Dodecanoyl-[acyl-carrier protein] + NADP+ <=> trans-Dodec-2-enoyl-[acp] + NADPH + H+ (R04725, EC 1.3.1.10). Catalysed by enoyl-[acyl-carrier protein] reductase I: fabI.
(21) Dodecanoyl-[acyl-carrier protein] + Malonyl-[acyl-carrier protein] => 3-Oxotetradecanoyl-[acp]. Dodecanoyl-[acyl-carrier protein] + Malonyl-[acyl-carrier protein] <=> 3-Oxotetradecanoyl-[acp] + CO2 + Acyl-carrier protein (R04726, EC 2.3.1.179). Catalysed by 3-oxoacyl-[acyl-carrier-protein] synthase II: fabF.
(22) 3-Oxotetradecanoyl-[acp] => (3R)-3-Hydroxytetradecanoyl-[acyl-carrier protein]. (3R)-3-Hydroxytetradecanoyl-[acyl-carrier protein] + NADP+ <=> 3-Oxotetradecanoyl-[acp] + NADPH + H+ (R04566, EC 1.1.1.100). Catalysed by 3-oxoacyl-[acyl-carrier protein] reductase: fabG-1, ytkK, BBEV_1766, fabG-2, fabG-3, fabG-5, fabG-6, BBEV_2396, fabG-8.
(23) (3R)-3-Hydroxytetradecanoyl-[acyl-carrier protein] => trans-Tetradec-2-enoyl-[acp]. (3R)-3-Hydroxytetradecanoyl-[acyl-carrier protein] <=> trans-Tetradec-2-enoyl-[acp] + H2O (R04568, EC 4.2.1.59). Catalysed by 3-hydroxyacyl-[acyl-carrier-protein] dehydratase: fabZ.
(24) trans-Tetradec-2-enoyl-[acp] => Tetradecanoyl-[acp]. Tetradecanoyl-[acp] + NAD+ <=> trans-Tetradec-2-enoyl-[acp] + NADH + H+ (R04966, EC 1.3.1.9). Catalysed by enoyl-[acyl-carrier protein] reductase I: fabI. Alternatively: Tetradecanoyl-[acp] + NADP+ <=> trans-Tetradec-2-enoyl-[acp] + NADPH + H+ (R04967, EC 1.3.1.10). Catalysed by enoyl-[acyl-carrier protein] reductase I: fabI.
(25) Tetradecanoyl-[acp] + Malonyl-[acyl-carrier protein] => 3-Oxohexadecanoyl-[acp]. Tetradecanoyl-[acp] + Malonyl-[acyl-carrier protein] <=> 3-Oxohexadecanoyl-[acp] + CO2 + Acyl-carrier protein (R04968, EC 2.3.1.179). Catalysed by 3-oxoacyl-[acyl-carrier-protein] synthase II: fabF.
(26) 3-Oxohexadecanoyl-[acp] => (3R)-3-Hydroxypalmitoyl-[acyl-carrier protein]. (3R)-3-Hydroxypalmitoyl-[acyl-carrier protein] + NADP+ <=> 3-Oxohexadecanoyl-[acp] + NADPH + H+ (R04543, EC 1.1.1.100). Catalysed by 3-oxoacyl-[acyl-carrier protein] reductase: fabG-1, ytkK, BBEV_1766, fabG-2, fabG-3, fabG-5, fabG-6, BBEV_2396, fabG-8.
(27) (3R)-3-Hydroxypalmitoyl-[acyl-carrier protein] => trans-Hexadec-2-enoyl-[acp]. (3R)-3-Hydroxypalmitoyl-[acyl-carrier protein] <=> trans-Hexadec-2-enoyl-[acp] + H2O (R04544, EC 4.2.1.59). Catalysed by 3-hydroxyacyl-[acyl-carrier-protein] dehydratase: fabZ.
(28) trans-Hexadec-2-enoyl-[acp] => Hexadecanoyl-[acp]. Hexadecanoyl-[acp] + NAD+ <=> trans-Hexadec-2-enoyl-[acp] + NADH + H+ (R04969, EC 1.3.1.9). Catalysed by enoyl-[acyl-carrier protein] reductase I: fabI. Alternatively: Hexadecanoyl-[acp] + NADP+ <=> trans-Hexadec-2-enoyl-[acp] + NADPH + H+ (R04970, EC 1.3.1.10). Catalysed by enoyl-[acyl-carrier protein] reductase I: fabI.

## beta-Oxidation (module M00087, complete in this genome)
(1) Palmitoyl-CoA => trans-Hexadec-2-enoyl-CoA. Palmitoyl-CoA + FAD <=> trans-Hexadec-2-enoyl-CoA + FADH2 (R01279, EC 1.3.8.7). Catalysed by acyl-CoA dehydrogenase: BBEV_2891.
(2) trans-Hexadec-2-enoyl-CoA <=> (S)-3-Hydroxyhexadecanoyl-CoA. (S)-3-Hydroxyhexadecanoyl-CoA <=> trans-Hexadec-2-enoyl-CoA + H2O (R04738, EC 4.2.1.17). Catalysed by enoyl-CoA hydratase: fadB (BBEV_0936).
(3) (S)-3-Hydroxyhexadecanoyl-CoA <=> 3-Oxopalmitoyl-CoA. (S)-3-Hydroxyhexadecanoyl-CoA + NAD+ <=> 3-Oxopalmitoyl-CoA + NADH + H+ (R04737, EC 1.1.1.35). Catalysed by 3-hydroxyacyl-CoA dehydrogenase: fadN (BBEV_0607).
(4) 3-Oxopalmitoyl-CoA <=> Tetradecanoyl-CoA + Acetyl-CoA. Tetradecanoyl-CoA + Acetyl-CoA <=> CoA + 3-Oxopalmitoyl-CoA (R03991, EC 2.3.1.16). Catalysed by acetyl-CoA acyltransferase: fadA (BBEV_0608).
(5) Tetradecanoyl-CoA => trans-Tetradec-2-enoyl-CoA. Tetradecanoyl-CoA + FAD <=> trans-Tetradec-2-enoyl-CoA + FADH2 (R03990, EC 1.3.8.7). Catalysed by acyl-CoA dehydrogenase: BBEV_2891.
(6) trans-Tetradec-2-enoyl-CoA <=> (S)-3-Hydroxytetradecanoyl-CoA. (S)-3-Hydroxytetradecanoyl-CoA <=> trans-Tetradec-2-enoyl-CoA + H2O (R04740, EC 4.2.1.17). Catalysed by enoyl-CoA hydratase: fadB.
(7) (S)-3-Hydroxytetradecanoyl-CoA <=> 3-Oxotetradecanoyl-CoA. (S)-3-Hydroxytetradecanoyl-CoA + NAD+ <=> 3-Oxotetradecanoyl-CoA + NADH (R04739, EC 1.1.1.35). Catalysed by 3-hydroxyacyl-CoA dehydrogenase: fadN.
(8) 3-Oxotetradecanoyl-CoA <=> Lauroyl-CoA + Acetyl-CoA. Lauroyl-CoA + Acetyl-CoA <=> CoA + 3-Oxotetradecanoyl-CoA (R03858, EC 2.3.1.16). Catalysed by acetyl-CoA acyltransferase: fadA.
(9) Lauroyl-CoA => 2-trans-Dodecenoyl-CoA. Lauroyl-CoA + FAD <=> 2-trans-Dodecenoyl-CoA + FADH2 (R03857, EC 1.3.8.7). Catalysed by acyl-CoA dehydrogenase: BBEV_2891.
(10) 2-trans-Dodecenoyl-CoA <=> (S)-3-Hydroxydodecanoyl-CoA. (S)-3-Hydroxydodecanoyl-CoA <=> 2-trans-Dodecenoyl-CoA + H2O (R04170, EC 4.2.1.17). Catalysed by enoyl-CoA hydratase: fadB.
(11) (S)-3-Hydroxydodecanoyl-CoA <=> 3-Oxododecanoyl-CoA. (S)-3-Hydroxydodecanoyl-CoA + NAD+ <=> 3-Oxododecanoyl-CoA + NADH + H+ (R04741, EC 1.1.1.35). Catalysed by 3-hydroxyacyl-CoA dehydrogenase: fadN.
(12) 3-Oxododecanoyl-CoA <=> Decanoyl-CoA + Acetyl-CoA. Decanoyl-CoA + Acetyl-CoA <=> CoA + 3-Oxododecanoyl-CoA (R04742, EC 2.3.1.16). Catalysed by acetyl-CoA acyltransferase: fadA.
(13) Decanoyl-CoA => trans-Dec-2-enoyl-CoA. Decanoyl-CoA + FAD <=> trans-Dec-2-enoyl-CoA + FADH2 (R04754, EC 1.3.8.7). Catalysed by acyl-CoA dehydrogenase: BBEV_2891.
(14) trans-Dec-2-enoyl-CoA <=> (S)-Hydroxydecanoyl-CoA. (S)-Hydroxydecanoyl-CoA <=> trans-Dec-2-enoyl-CoA + H2O (R04744, EC 4.2.1.17). Catalysed by enoyl-CoA hydratase: fadB.
(15) (S)-Hydroxydecanoyl-CoA <=> 3-Oxodecanoyl-CoA. (S)-Hydroxydecanoyl-CoA + NAD+ <=> 3-Oxodecanoyl-CoA + NADH + H+ (R04743, EC 1.1.1.35). Catalysed by 3-hydroxyacyl-CoA dehydrogenase: fadN.
(16) 3-Oxodecanoyl-CoA <=> Octanoyl-CoA + Acetyl-CoA. Octanoyl-CoA + Acetyl-CoA <=> CoA + 3-Oxodecanoyl-CoA (R03778, EC 2.3.1.16). Catalysed by acetyl-CoA acyltransferase: fadA.
(17) Octanoyl-CoA => trans-Oct-2-enoyl-CoA. Octanoyl-CoA + FAD <=> trans-Oct-2-enoyl-CoA + FADH2 (R03777, EC 1.3.8.7). Catalysed by acyl-CoA dehydrogenase: BBEV_2891.
(18) trans-Oct-2-enoyl-CoA <=> (S)-3-Hydroxyoctanoyl-CoA. (S)-3-Hydroxyoctanoyl-CoA <=> trans-Oct-2-enoyl-CoA + H2O (R04746, EC 4.2.1.17). Catalysed by enoyl-CoA hydratase: fadB.
(19) (S)-3-Hydroxyoctanoyl-CoA <=> 3-Oxooctanoyl-CoA. (S)-3-Hydroxyoctanoyl-CoA + NAD+ <=> 3-Oxooctanoyl-CoA + NADH + H+ (R04745, EC 1.1.1.35). Catalysed by 3-hydroxyacyl-CoA dehydrogenase: fadN.
(20) 3-Oxooctanoyl-CoA <=> Hexanoyl-CoA + Acetyl-CoA. Hexanoyl-CoA + Acetyl-CoA <=> CoA + 3-Oxooctanoyl-CoA (R04747, EC 2.3.1.16). Catalysed by acetyl-CoA acyltransferase: fadA.
(21) Hexanoyl-CoA => trans-Hex-2-enoyl-CoA. Hexanoyl-CoA + FAD <=> trans-Hex-2-enoyl-CoA + FADH2 (R04751, EC 1.3.8.1, 1.3.8.7). Catalysed by butyryl-CoA dehydrogenase: acdA (BBEV_0153); acyl-CoA dehydrogenase: BBEV_2891.
(22) trans-Hex-2-enoyl-CoA <=> (S)-Hydroxyhexanoyl-CoA. Reaction R04749. No gene is listed for this step.
(23) (S)-Hydroxyhexanoyl-CoA <=> 3-Oxohexanoyl-CoA. (S)-Hydroxyhexanoyl-CoA + NAD+ <=> 3-Oxohexanoyl-CoA + NADH + H+ (R04748, EC 1.1.1.35). Catalysed by 3-hydroxyacyl-CoA dehydrogenase: fadN.
(24) 3-Oxohexanoyl-CoA <=> Butanoyl-CoA + Acetyl-CoA. Acetyl-CoA + Butanoyl-CoA <=> CoA + 3-Oxohexanoyl-CoA (R01177, EC 2.3.1.16, 2.3.1.9). Catalysed by acetyl-CoA C-acetyltransferase: mmgA (BBEV_0150); acetyl-CoA acyltransferase: fadA.
(25) Butanoyl-CoA <=> Crotonoyl-CoA. Butanoyl-CoA + FAD <=> FADH2 + Crotonoyl-CoA (R01175, EC 1.3.8.1, 1.3.8.7). Catalysed by butyryl-CoA dehydrogenase: acdA; acyl-CoA dehydrogenase: BBEV_2891.
(26) Crotonoyl-CoA <=> (S)-3-Hydroxybutanoyl-CoA. (S)-3-Hydroxybutanoyl-CoA <=> Crotonoyl-CoA + H2O (R03026, EC 4.2.1.17). Catalysed by enoyl-CoA hydratase: fadB.
(27) (S)-3-Hydroxybutanoyl-CoA <=> Acetoacetyl-CoA. (S)-3-Hydroxybutanoyl-CoA + NAD+ <=> Acetoacetyl-CoA + NADH + H+ (R01975, EC 1.1.1.35). Catalysed by 3-hydroxyacyl-CoA dehydrogenase: fadN.
(28) Acetoacetyl-CoA <=> Acetyl-CoA. 2 Acetyl-CoA <=> CoA + Acetoacetyl-CoA (R00238, EC 2.3.1.16, 2.3.1.9). Catalysed by acetyl-CoA C-acetyltransferase: mmgA; acetyl-CoA acyltransferase: fadA.

## Fatty acid biosynthesis, initiation (module M00082, complete in this genome)
(1) Acetyl-CoA => Malonyl-CoA. ATP + Acetyl-CoA + HCO3- <=> ADP + Orthophosphate + Malonyl-CoA (R00742, EC 6.4.1.2). Catalysed by acetyl-CoA carboxylase, biotin carboxylase subunit: accC (BBEV_1302); acetyl-CoA carboxylase carboxyl transferase subunit alpha: accA (BBEV_0885); acetyl-CoA carboxylase carboxyl transferase subunit beta: accD (BBEV_0884); acetyl-CoA carboxylase biotin carboxyl carrier protein: accB (BBEV_1301).
(2) Malonyl-CoA => Malonyl-[acyl-carrier protein]. Malonyl-CoA + Acyl-carrier protein <=> CoA + Malonyl-[acyl-carrier protein] (R01626, EC 2.3.1.39). Catalysed by [acyl-carrier-protein] S-malonyltransferase: fabD (BBEV_1861).
(3) From the substrate of step 1: Acetyl-CoA => Acetyl-[acyl-carrier protein]. Reaction R01624. No gene is listed for this step.
(4) Acetyl-[acyl-carrier protein] + Malonyl-[acyl-carrier protein] => Acetoacetyl-[acp]. Reaction R04355 (fabF), as in step 1 of module M00083.
* Alternative to steps 3-4: Acetyl-CoA + Malonyl-[acyl-carrier protein] => Acetoacetyl-[acp]. Acetyl-CoA + Malonyl-[acyl-carrier protein] <=> Acetoacetyl-[acp] + CoA + CO2 (R10707, EC 2.3.1.180). Catalysed by 3-oxoacyl-[acyl-carrier-protein] synthase III: fabH-1 (BBEV_2027), fabH-2 (BBEV_2958).

## Further reactions
* Hexadecanoic acid => Palmitoyl-CoA. ATP + Hexadecanoic acid + CoA <=> AMP + Palmitoyl-CoA + Diphosphate (R01280, EC 6.2.1.3). Catalysed by long-chain-fatty-acid---CoA ligase: lcfA-1 (BBEV_0933), lcfA-2 (BBEV_0934).
* Hexadecanoyl-[acp] => 3-Oxostearoyl-[acp]. Hexadecanoyl-[acp] + Malonyl-[acyl-carrier protein] <=> 3-Oxostearoyl-[acp] + Acyl-carrier protein + CO2 (R07762, EC 2.3.1.179). Catalysed by 3-oxoacyl-[acyl-carrier-protein] synthase II: fabF.
* 3-Oxostearoyl-[acp] => (3R)-3-Hydroxyoctadecanoyl-[acyl-carrier protein]. 3-Oxostearoyl-[acp] + NADPH + H+ <=> (3R)-3-Hydroxyoctadecanoyl-[acyl-carrier protein] + NADP+ (R07763, EC 1.1.1.100). Catalysed by 3-oxoacyl-[acyl-carrier protein] reductase: fabG-1, ytkK, BBEV_1766, fabG-2, fabG-3, fabG-5, fabG-6, BBEV_2396, fabG-8.
* (3R)-3-Hydroxyoctadecanoyl-[acyl-carrier protein] => (2E)-Octadecenoyl-[acp]. (3R)-3-Hydroxyoctadecanoyl-[acyl-carrier protein] <=> (2E)-Octadecenoyl-[acp] + H2O (R07764, EC 2.3.1.-, 4.2.1.-). Catalysed by 3-hydroxyacyl-[acyl-carrier-protein] dehydratase: fabZ.
* (2E)-Octadecenoyl-[acp] => Octadecanoyl-[acyl-carrier protein]. (2E)-Octadecenoyl-[acp] + NADH + H+ <=> Octadecanoyl-[acyl-carrier protein] + NAD+ (R07765, EC 1.3.1.9). Catalysed by enoyl-[acyl-carrier protein] reductase I: fabI.

## Modules complete in this genome
* beta-Oxidation, acyl-CoA synthesis (M00086)
* Fatty acid biosynthesis, initiation (M00082)
* Fatty acid biosynthesis, elongation (M00083)
* beta-Oxidation (M00087)
